Path2Models BMID000000140815: Streptomycin biosynthesis
Organism: Haemophilus influenzae (strain 86-028NP)
4 reactions and 4 genes.
The model assigns no subsystems; reactions are grouped by the KEGG pathway of their KEGG reaction, so a group may be only a fragment of its pathway. Arrows are two-way because the pipeline did not curate directions.

reaction | equation | compartment | EC | gene rule | PMID
dTDPglucose 4,6-hydro-lyase | H2O + dTDP-4-dehydro-6-deoxy-alpha-D-glucose ⇌ dTDP-alpha-D-glucose | intracellular | 4.2.1.46 | NTHI1037 or MetaCyc_GJ89_988_MONOMER | -
dTTP:alpha-D-glucose-1-phosphate thymidylyltransferase | H(+) + diphosphate(3-) + dTDP-alpha-D-glucose ⇌ H(+) + dTTP(3-) + alpha-D-glucose 1-phosphate(2-) | intracellular | 2.7.7.24, 2.7.7.33 | - | -
1D-myo-inositol-3-phosphate lyase (isomerizing) | beta-D-glucose 6-phosphate(2-) ⇌ 1D-myo-inositol 3-phosphate(2-) | intracellular | 5.5.1.4 | - | -
1D-myo-Inositol 3-phosphate phosphohydrolase | H2O + 1D-myo-inositol 3-phosphate(2-) ⇌ myo-inositol + phosphate | intracellular | 3.1.3.25 | NTHI1108 or MetaCyc_GJ89_1053_MONOMER | -